A KEGG organism pathway
Organism: Haloferax denitrificans MBLA0123
Projected from a reference pathway through KEGG orthologs, so not all of it need apply to this organism.
Only part of this genome's gene assignments is listed here.

Reactions
  Pyruvate => (S)-2-Acetolactate. (S)-2-Acetolactate + CO2 <=> 2 Pyruvate (R00226, EC 2.2.1.6). Catalysed by acetolactate synthase I/III small subunit: ilvN (ACOZ39_06660).
  2-Oxobutanoate => (S)-2-Aceto-2-hydroxybutanoate. Pyruvate + 2-Oxobutanoate <=> (S)-2-Aceto-2-hydroxybutanoate + CO2 (R08648, EC 2.2.1.6). Catalysed by acetolactate synthase I/III small subunit: ilvN.
  (2S,4S)-4-Hydroxy-2,3,4,5-tetrahydrodipicolinate => 2,3,4,5-Tetrahydrodipicolinate. 2,3,4,5-Tetrahydrodipicolinate + NAD+ + H2O <=> (2S,4S)-4-Hydroxy-2,3,4,5-tetrahydrodipicolinate + NADH + H+ (R04198, EC 1.17.1.8). Catalysed by 4-hydroxy-tetrahydrodipicolinate reductase: dapB (ACOZ39_04575).
  (2S,4S)-4-Hydroxy-2,3,4,5-tetrahydrodipicolinate => 2,3,4,5-Tetrahydrodipicolinate. 2,3,4,5-Tetrahydrodipicolinate + NADP+ + H2O <=> (2S,4S)-4-Hydroxy-2,3,4,5-tetrahydrodipicolinate + NADPH + H+ (R04199, EC 1.17.1.8). Catalysed by 4-hydroxy-tetrahydrodipicolinate reductase: dapB.
  LL-2,6-Diaminoheptanedioate <=> meso-2,6-Diaminoheptanedioate (R02735, EC 5.1.1.7). Catalysed by diaminopimelate epimerase: dapF (ACOZ39_04560).
  Phosphoenolpyruvate => Pyruvate. ATP + Pyruvate <=> ADP + Phosphoenolpyruvate (R00200, EC 2.7.1.40). Catalysed by pyruvate kinase: pyk (ACOZ39_03025).
  L-Threonine => 2-Oxobutanoate. L-Threonine <=> 2-Oxobutanoate + Ammonia (R00996, EC 4.3.1.19). Catalysed by threonine dehydratase: ilvA (ACOZ39_01290), ilvA (ACOZ39_16440), ilvA (ACOZ39_16895).
  O-Phospho-L-serine => L-Serine. O-Phospho-L-serine + H2O <=> L-Serine + Orthophosphate (R00582, EC 3.1.3.3). Catalysed by phosphoserine phosphatase: serB (ACOZ39_13830).
  Phenylpyruvate => L-Phenylalanine. L-Phenylalanine + 2-Oxoglutarate <=> Phenylpyruvate + L-Glutamate (R00694, EC 2.6.1.9). Catalysed by histidinol-phosphate aminotransferase: hisC (ACOZ39_05560).
  3-(4-Hydroxyphenyl)pyruvate => L-Tyrosine. L-Tyrosine + 2-Oxoglutarate <=> 3-(4-Hydroxyphenyl)pyruvate + L-Glutamate (R00734, EC 2.6.1.9). Catalysed by histidinol-phosphate aminotransferase: hisC.
  3-(Imidazol-4-yl)-2-oxopropyl phosphate => L-Histidinol phosphate. L-Histidinol phosphate + 2-Oxoglutarate <=> 3-(Imidazol-4-yl)-2-oxopropyl phosphate + L-Glutamate (R03243, EC 2.6.1.9). Catalysed by histidinol-phosphate aminotransferase: hisC.
  L-Serine => Pyruvate. L-Serine <=> Pyruvate + Ammonia (R00220, EC 4.3.1.19). Catalysed by threonine dehydratase: ilvA.

The pathway described above: Biosynthesis of amino acids - Haloferax denitrificans MBLA0123
KEGG pathway hdr01230
Class: Pathway map

Modules complete in this genome
  Isoleucine biosynthesis, threonine => 2-oxobutanoate => isoleucine (M00570)
